Alternate carbon metabolism in Saccharomyces cerevisiae S288C
Subsystem of The Consensus Genome-Scale Metabolic Model of Yeast (vttresearch/Comp2GPR), a genome-scale metabolic model of Saccharomyces cerevisiae S288C. It holds 17 reactions and 8 genes.

- D-arabinose + NAD → D-arabinono-1,4-lactone + H+ + NADH in the cytoplasm. D-arabinose 1-dehydrogenase (NAD) (EC 1.1.1.116), no gene assigned. PMID 17097644.
- D-arabinono-1,4-lactone + oxygen → dehydro-D-arabinono-1,4-lactone + H+ + hydrogen peroxide in the cytoplasm. D-arabinono-1,4-lactone oxidase (EC 1.1.3.37), no gene assigned. PMID 10508108. model.S(601,283) curated (PR #222) | rxnDirection curated (PR #227)
- H2O + S-formylglutathione → formate + glutathione + H+ in the cytoplasm. S-formylglutathione hydralase (EC 3.1.2.12), encoded by YJL068C. rxnDirection curated (PR #227)
- H2O + 2-deoxy-D-glucose 6-phosphate ⇌ phosphate + 2-deoxy-D-glucose in the cytoplasm. 2-Deoxy-D-glucose 6-phosphate phosphohydrolase (EC 3.1.3.68), encoded by DOG1 or DOG2. added after new annotation (PR #142)
- urea ⇌ H2O + Cyanamide in the cytoplasm. urea hydro-lyase (cyanamide-forming) (EC 4.2.1.69), encoded by DDI3 or DDI2. added after new annotation (PR #142)
- H2O + 4-nitrophenyl phosphate ⇌ H+ + phosphate + 4-nitrophenol in the cytoplasm. 4-nitrophenyl phosphate phosphohydrolase (EC 3.1.3.41), encoded by PHO13. added after new annotation (PR #142)
- ammonium + Acrylic acid ⇌ H2O + Acrylamide in the cytoplasm. Probable amidase (EC 3.5.1.4), encoded by AMD2. added after new annotation (PR #142)
- H2O + NAD + trans-3-Chloroallyl aldehyde ⇌ 2 H+ + NADH + trans-3-Chloroacrylic acid in the cytoplasm. Fatty aldehyde dehydrogenase HFD1 (EC 1.2.1.3), no gene assigned. added after new annotation (PR #142) | model.S(942,3664) curated (PR #222) | model.S(947,3664) curated (PR #222)
- H2O + NAD + cis-3-Chloroallyl aldehyde ⇌ 2 H+ + NADH + cis-3-Chloroacrylic acid in the cytoplasm. Fatty aldehyde dehydrogenase HFD1 (EC 1.2.1.3), no gene assigned. added after new annotation (PR #142) | model.S(942,3665) curated (PR #222) | model.S(947,3665) curated (PR #222)
- H2O + NAD + Chloroacetaldehyde ⇌ 2 H+ + NADH + Chloroacetic acid in the cytoplasm. Chloroacetaldehyde:NAD+ oxidoreductase (EC 1.2.1.3), no gene assigned. added after new annotation (PR #142) | model.S(601,3666) curated (PR #222)
- H2O + NAD + Perillyl aldehyde ⇌ 2 H+ + NADH + Perillic acid in the cytoplasm. Aldehyde:NAD+ oxidoreductase (EC 1.2.1.3), no gene assigned. added after new annotation (PR #142) | model.S(601,3667) curated (PR #222)
- H2O + methyl alpha-D-glucopyranoside ⇌ D-glucose + methanol in the cytoplasm. beta-glucosidase (methyl-alpha-D-glucoside) (EC 3.2.1.21), no gene assigned. added after the Biolog update (PR #149); seed:rxn09978;methyl alpha-D-glucopyranoside_C Source | MetaNetX ID curated (PR #220)
- D-arabinose + H+ + NADPH → NADP(+) + D-arabinitol in the cytoplasm. arabinose reductase (D-arabinose), no gene assigned. added after the Biolog update (PR #149); D-arabinose_C Source
- D-arabinose + NADP(+) → D-arabinono-1,4-lactone + H+ + NADPH in the cytoplasm. D-arabinose 1-dehydrogenase (NADP) (EC 1.1.1.117), no gene assigned.
- acetate + H+ + Hydroquinone → H2O + 4-hydroxyphenyl acetate in the cytoplasm. Carboxylic ester hydrolases (EC 3.1.1.-, 3.1.1.2), no gene assigned. metabolites observed in metabolomics data (PR #156)
- H+ + 3-oxopropanoate → acetaldehyde + carbon dioxide in the cytoplasm. 3-oxopropanoate carboxy-lyase (EC 4.1.1.-, 4.2.1.155), no gene assigned. metabolites observed in metabolomics data (PR #156)
- ATP + D-ribulose ⇌ ADP + D-ribulose 5-phosphate + H+ in the cytoplasm. D-ribulokinase (EC 2.7.1.47), encoded by YDR109C. New rxns from databases curation (PR #304)